Pyrimidine synthesis in Enterococcus faecalis B4267
Subsystem of AGORA2 Enterococcus faecalis B4267, a genome-scale metabolic model of Enterococcus faecalis B4267, version 2.01. It holds 22 reactions and 15 genes.

reaction | equation | compartment | EC | gene rule | PMID
CBPS: Carbamoyl-Phosphate Synthase (Glutamine-Hydrolysing) | 2 ATP + L-glutamine + H2O + Bicarbonate => 2 ADP + Carbamoyl phosphate + L-glutamate + 2 H+ + phosphate | cytosol | 6.3.5.5 | 1157404.3.1741_1.peg or 1157404.3.1742_4.peg | -
ASPCT: aspartate carbamoyltransferase | L-aspartate + Carbamoyl phosphate => N-Carbamoyl-L-aspartate + H+ + phosphate | cytosol | 2.1.3.2 | 1157404.3.1744_5.peg | -
DHORTS: Dihydroorotase | (S)-dihydroorotate + H2O <=> N-Carbamoyl-L-aspartate + H+ | cytosol | 3.5.2.3 | 1157404.3.1743_6.peg | -
CTPS2: CTP Synthase (Glutamine) | ATP + L-glutamine + H2O + UTP => ADP + CTP + L-glutamate + 2 H+ + phosphate | cytosol | 6.3.4.2 | 1157404.3.1196_19.peg | -
DHORDfum: Fumarate dependent DHORD | (S)-dihydroorotate + Fumarate => Orotate + Succinate | cytosol | 1.3.98.1 | 1157404.3.281_9.peg | -
OROTPT: Orotidine-5-phosphate pyrophosphate phosphoribosyltransferase | Orotate + 5-Phospho-alpha-D-ribose 1-diphosphate => Orotidine 5-phosphate + Diphosphate | cytosol | 2.4.2.10 | 1157404.3.1737_13.peg | -
OMPDC: Orotidine-5-Phosphate Decarboxylase | H+ + Orotidine 5-phosphate => CO2 + UMP | cytosol | 4.1.1.23 | 1157404.3.1738_14.peg | -
URIK1: Uridine Kinase (ATP:Uridine) | ATP + Uridine => ADP + H+ + UMP | cytosol | 2.7.1.213, 2.7.1.48 | SQE_RS07465 | -
URIK10: cytidine kinase (dCTP:Cytidine) | Cytidine + dCTP => CMP + dCDP + H+ | cytosol | 2.7.1.48 | SQE_RS07465 | -
URIK11: cytidine kinase (dUTP:Cytidine) | Cytidine + dUTP => CMP + dUDP + H+ | cytosol | 2.7.1.48 | SQE_RS07465 | -
URIK12: cytidine kinase (dATP:Cytidine) | Cytidine + dATP => CMP + dADP + H+ | cytosol | 2.7.1.48 | SQE_RS07465 | -
URIK13: cytidine kinase (dGTP:Cytidine) | Cytidine + dGTP => CMP + dGDP + H+ | cytosol | 2.7.1.48 | SQE_RS07465 | -
URIK14: cytidine kinase (dTTP:Cytidine) | Cytidine + dTTP => CMP + dTDP + H+ | cytosol | 2.7.1.48 | SQE_RS07465 | -
URIK2: uridine kinase (GTP:Uridine) | GTP + Uridine => GDP + H+ + UMP | cytosol | 2.7.1.48 | SQE_RS07465 | -
URIK3: uridine kinase (ITP:Uridine) | ITP(3-) + Uridine => H+ + IDP(3-) + UMP | cytosol | 2.7.1.48 | SQE_RS07465 | -
URIK4: uridine kinase (UTP:Uridine) | Uridine + UTP => H+ + UDP + UMP | cytosol | 2.7.1.48 | SQE_RS07465 | -
URIK5: uridine kinase (dCTP:Uridine) | dCTP + Uridine => dCDP + H+ + UMP | cytosol | 2.7.1.48 | SQE_RS07465 | -
URIK6: uridine kinase (dUTP:Uridine) | dUTP + Uridine => dUDP + H+ + UMP | cytosol | 2.7.1.48 | SQE_RS07465 | -
URIK7: uridine kinase (dATP:Uridine) | dATP + Uridine => dADP + H+ + UMP | cytosol | 2.7.1.48 | SQE_RS07465 | -
URIK8: uridine kinase (dGTP:Uridine) | dGTP + Uridine => dGDP + H+ + UMP | cytosol | 2.7.1.48 | SQE_RS07465 | -
URIK9: uridine kinase (dTTP:Uridine) | dTTP + Uridine => dTDP + H+ + UMP | cytosol | 2.7.1.48 | SQE_RS07465 | -
YUMPS: yUMP synthetase | alpha-D-Ribose 5-phosphate + uracil <=> H2O + Pseudouridine 5-phosphate | cytosol | 4.2.1.70 | ((SQE_RS18005 or SQE_RS05160) and SQE_RS09770) or (SQE_RS06735 and unknown gene and SQE_RS10975 and SQE_RS11840 and unknown genes | -

Genes: 1157404.3.1744_5.peg, 1157404.3.1741_1.peg, 1157404.3.1742_4.peg, 1157404.3.1196_19.peg, 1157404.3.281_9.peg, 1157404.3.1743_6.peg, 1157404.3.1738_14.peg, 1157404.3.1737_13.peg, SQE_RS07465, SQE_RS18005, SQE_RS05160, SQE_RS09770, SQE_RS06735, SQE_RS10975, SQE_RS11840